One subsystem of AGORA2 Bacteroides nordii CL02T12C05, a genome-scale metabolic model of Bacteroides nordii CL02T12C05, version 2.01: 6 reactions and 12 genes.

1. 3, 4-Dihydroxyphenylethyleneglycol:NAD+ Oxidoreductase, EC 1.1.1.1
   3,4-Dihydroxymandelaldehyde + H+ + NADH <=> 3,4-Dihydroxyphenylethyleneglycol + NAD+  (cytosol)
   Genes: g.28918.CDS.2135
   Rhea 31150; KEGG R04880; MetaNetX MNXR94833

2. Arogenate dehydrogenase (NAD+), EC 1.3.1.43
   L-Arogenate + NAD+ <=> CO2 + NADH + L-tyrosine  (cytosol)
   Genes: 997884.3.3718_24.peg
   MetaNetX MNXR7251

3. 2-iminoacetate synthase
   S-Adenosyl-L-methionine + NADPH + L-tyrosine <=> 5-Deoxyadenosine + H+ + Iminoglycine + L-methionine + NADP+ + p-Cresol  (cytosol)
   Genes: 997884.3.2834.peg or 997884.3.3015.peg

4. Tyrosine Transaminase, EC 2.6.1.1, 2.6.1.5, 2.6.1.57, 2.6.1.9
   2-Oxoglutarate + L-tyrosine <=> 3-(4-hydroxyphenyl)pyruvate + L-glutamate  (cytosol)
   Genes: 997884.3.1882_20.peg or 997884.3.2453_21.peg or 997884.3.2473_21.peg or 997884.3.3499_21.peg or 997884.3.3720_16_21.peg or 997884.3.3720_16_21.peg or 997884.3.764_21.peg or 997884.3.925_21.peg
   KEGG R00734; MetaNetX MNXR105000

5. prephenate dehydrogenase, EC 1.3.1.12
   NAD+ + Prephenate => 3-(4-hydroxyphenyl)pyruvate + CO2 + NADH  (cytosol)
   Genes: 997884.3.3718_24.peg
   MetaNetX MNXR4402

6. PrephenateNADP+ oxidoreductase(decarboxylating), EC 1.3.1.13
   NADP+ + Prephenate => 3-(4-hydroxyphenyl)pyruvate + CO2 + NADPH  (cytosol)
   Genes: g.28918.CDS.2977
   MetaNetX MNXR4403

Genes: 997884.3.2834.peg, 997884.3.3015.peg, g.28918.CDS.2135, 997884.3.3718_24.peg, g.28918.CDS.2977, 997884.3.1882_20.peg, 997884.3.2453_21.peg, 997884.3.2473_21.peg, 997884.3.3499_21.peg, 997884.3.3720_16_21.peg, 997884.3.764_21.peg, 997884.3.925_21.peg

Subsystem: Tyrosine metabolism